starch degradation V in an organism or community that the file does not name
Subsystem of filtered-Reactions.tbl (DriesClose/Validation-PaRMMoSaHN), a genome-scale metabolic model of an organism or community that the file does not name. It holds 7 reactions and 2 genes.

1. 1,4-alpha-D-Glucan:orthophosphate alpha-D-glucosyltransferase (rxn06096_c0), EC 2.4.1.1
   Phosphate + Starch → Glucose-1-phosphate + Amylose  (cytosol)
   Genes: KDHFCO_09675

2. glycogen phosphorylase (rxn10363_c0), EC 2.4.1.1
   Phosphate + branching glycogen ⇌ Glucose-1-phosphate + glycogen(n-1)branch  (cytosol)
   Genes: KDHFCO_09675

3. Amylomaltase (maltotriose) (rxn08126_c0), EC 2.4.1.25, 2.4.1.3
   Maltose + Amylotriose ⇌ D-Glucose + Maltotetraose  (cytosol)
   Genes: KDHFCO_03925

4. Amylomaltase (maltotetraose) (rxn08127_c0), EC 2.4.1.25, 2.4.1.3
   Maltose + Maltotetraose ⇌ D-Glucose + Maltopentaose  (cytosol)
   Genes: KDHFCO_03925

5. Amylomaltase (maltopentaose) (rxn08128_c0), EC 2.4.1.25, 2.4.1.3
   Maltose + Maltopentaose ⇌ D-Glucose + Maltohexaose  (cytosol)
   Genes: KDHFCO_03925

6. Amylomaltase (maltohexaose) (rxn08129_c0), EC 2.4.1.25, 2.4.1.3
   Maltose + Maltohexaose ⇌ D-Glucose + Maltoheptaose  (cytosol)
   Genes: KDHFCO_03925

7. R06185 (rxn15594_c0), EC 2.4.1.1
   Phosphate + Dextrin → Glucose-1-phosphate + Amylose  (cytosol)
   Genes: KDHFCO_09675

Genes: KDHFCO_09675, KDHFCO_03925